# Peroxisome - Pseudomonas aeruginosa NCGM 1900
KEGG pathway paeb04146
Organism: Pseudomonas aeruginosa NCGM 1900 (Prokaryotes > Bacteria > other Gammaproteobacteria > Pseudomonas)
Projected from a reference pathway through KEGG orthologs, so not all of it need apply to this organism.
Class: Cellular Processes > Transport and catabolism

Genes
- idh (NCGM1900_3889): monomeric isocitrate dehydrogenase [K00031; EC 1.1.1.42]
- icd (NCGM1900_3890): isocitrate dehydrogenase [K00031; EC 1.1.1.42]
- NCGM1900_3277: hypothetical protein [K00803; EC 2.5.1.26]
- gnyL (NCGM1900_4476): hydroxymethylglutaryl-CoA lyase [K01640; EC 4.1.3.4]
- NCGM1900_1396: hypothetical protein [K01796; EC 5.1.99.4]
- fadD2 (NCGM1900_2980): acyl-CoA synthetase [K01897; EC 6.2.1.3]
- fadD1 (NCGM1900_2981): acyl-CoA synthetase [K01897; EC 6.2.1.3]
- NCGM1900_4957: putative AMP-binding protein [K01897; EC 6.2.1.3]
- nudC (NCGM1900_4675): NADH pyrophosphatase [K03426; EC 3.6.1.22]
- katA (NCGM1900_0723): catalase [K03781; EC 1.11.1.6]
- katA (NCGM1900_1695): catalase [K03781; EC 1.11.1.6]
- katB (NCGM1900_2456): catalase [K03781; EC 1.11.1.6]
- NCGM1900_2457: catalase [K03781; EC 1.11.1.6]
- katE (NCGM1900_4334): hydroperoxidase II [K03781; EC 1.11.1.6]
- sodB (NCGM1900_2195): superoxide dismutase [K04564; EC 1.15.1.1]
- sodM (NCGM1900_2299): superoxide dismutase [K04564; EC 1.15.1.1]
